Cardiolipin Biosynthesis CL(i-12:0/i-21:0/i-14:0/a-15:0)[rac] (PW558072)

Organism: Mus musculus
Category: Metabolic
Propagated by homology from PW507282

Summary
Cardiolipin (CL) is an important component of the inner mitochondrial membrane where it constitutes about 20% of the total lipid composition. It is essential for the optimal function of numerous enzymes that are involved in mitochondrial energy metabolism (Wikipedia). Cardiolipin biosynthesis occurs mainly in the mitochondria, but there also exists an alternative synthesis route for CDP-diacylglycerol that takes place in the endoplasmic reticulum. This second route may supplement this pathway. All membrane-localized enzymes are coloured dark green in the image. First, dihydroxyacetone phosphate (or glycerone phosphate) from glycolysis is used by the cytosolic enzyme glycerol-3-phosphate dehydrogenase [NAD(+)] to synthesize sn-glycerol 3-phosphate. Second, the mitochondrial outer membrane enzyme glycerol-3-phosphate acyltransferase esterifies an acyl-group to the sn-1 position of sn-glycerol 3-phosphate to form 1-acyl-sn-glycerol 3-phosphate (lysophosphatidic acid or LPA). Third, the enzyme 1-acyl-sn-glycerol-3-phosphate acyltransferase converts LPA into phosphatidic acid (PA or 1,2-diacyl-sn-glycerol 3-phosphate) by esterifying an acyl-group to the sn-2 position of the glycerol backbone. PA is then transferred to the inner mitochondrial membrane to continue cardiolipin synthesis. Fourth, magnesium-dependent phosphatidate cytidylyltransferase catalyzes the conversion of PA into CDP-diacylglycerol. Fifth, CDP-diacylglycerol--glycerol-3-phosphate 3-phosphatidyltransferase synthesizes phosphatidylglycerophosphate (PGP). Sixth, phosphatidylglycerophosphatase and protein-tyrosine phosphatase dephosphorylates PGP to form phosphatidylglycerol (PG). Last, cardiolipin synthase catalyzes the synthesis of cardiolipin by transferring a phosphatidyl group from a second CDP-diacylglycerol to PG. It requires a divalent metal cation cofactor.

Proteins
Glycerol-3-phosphate dehydrogenase [NAD(+)], cytoplasmic (Gpd1, P13707); Glycerol-3-phosphate dehydrogenase [NAD(+)], cytoplasmic (Gpd1, Q5DTS5); 1-Acyl-sn-glycerol-3-phosphate acyltransferase epsilon (Agpat5, Q9D1E8); 1-acyl-sn-glycerol-3-phosphate acyltransferase epsilon (Agpat5, Q8CGN6); Phosphatidate cytidylyltransferase 2 (Cds2, Q99L43); Phosphatidate cytidylyltransferase 2 (Cds2, Q6NSU1); CDP-diacylglycerol--glycerol-3-phosphate 3-phosphatidyltransferase, mitochondrial (Pgs1, Q8BHF7); CDP-diacylglycerol--glycerol-3-phosphate 3-phosphatidyltransferase, mitochondrial (Pgs1, Q8R4R7); Phosphatidylglycerophosphatase and protein-tyrosine phosphatase 1 (Ptpmt1, Q66GT5); Phosphatidylglycerophosphatase and protein-tyrosine phosphatase 1 (Ptpmt1, Q9D622); Glycerol-3-phosphate acyltransferase; Cardiolipin synthase

Genes in the diagram
Gpam, Crls1

Metabolites
CDP-DG(i-12:0/i-21:0); CDP-DG(i-14:0/a-15:0); Coenzyme A; Cytidine monophosphate; Cytidine triphosphate; Dihydroxyacetone phosphate; Glycerol 3-phosphate; Hydrogen Ion; Isododecanoyl-CoA; Isoheneicosanoyl-CoA; LysoPA(i-12:0/0:0); NAD; NADH; PA(i-12:0/i-21:0); PG(16:0/16:0); PGP(i-12:0/i-21:0); Phosphate; Pyrophosphate; Water

Reactions among these elements
1. Dihydroxyacetone phosphate + NADH => Glycerol 3-phosphate + NAD; enzyme: Glycerol-3-phosphate dehydrogenase [NAD(+)], cytoplasmic (Gpd1)
2. Isododecanoyl-CoA + Glycerol 3-phosphate => Coenzyme A + LysoPA(i-12:0/0:0); enzyme: Glycerol-3-phosphate acyltransferase
3. LysoPA(i-12:0/0:0) + Isoheneicosanoyl-CoA => PA(i-12:0/i-21:0) + Coenzyme A; enzyme: 1-Acyl-sn-glycerol-3-phosphate acyltransferase epsilon
4. Cytidine triphosphate + PA(i-12:0/i-21:0) => Pyrophosphate + CDP-DG(i-12:0/i-21:0); enzyme: Phosphatidate cytidylyltransferase 2
5. CDP-DG(i-12:0/i-21:0) + Glycerol 3-phosphate => PGP(i-12:0/i-21:0) + Cytidine monophosphate; enzyme: CDP-diacylglycerol--glycerol-3-phosphate 3-phosphatidyltransferase, mitochondrial